Lactobacillus oryzae JCM 18671 (Tjmoutinho/Lactobacillus): Thiamine metabolism
Organism: Secundilactobacillus oryzae JCM 18671
7 reactions and 9 genes.
The model file names no subsystems; reactions are grouped by the subsystem or pathway that their identifiers have in BiGG, VMH, KEGG or MetaCyc, so a group may be only a fragment of its pathway.

1. ATP:thiamine diphosphotransferase, EC 2.7.6.2
   ATP + Thiamin ⇌ AMP + TPP + H+  (cytosol)
   Genes: 1291743_._3_._peg_._12

2. ATP:thiamin-phosphate phosphotransferase, EC 2.7.4.16
   ATP + H+ + Thiamine phosphate ⇌ ADP + TPP  (cytosol)
   Genes: 1291743_._3_._peg_._982

3. Thiamin hydrolase, EC 3.5.99.2
   H2O + Thiamin → H+ + Toxopyrimidine + 4-Methyl-5--2-hydroxyethyl-thiazole  (cytosol)
   Genes: 1291743_._3_._peg_._1365 or 1291743_._3_._peg_._1763

4. ATP:4-amino-5-hydroxymethyl-2-methylpyrimidine 5-phosphotransferase, EC 2.7.1.49
   ATP + Toxopyrimidine ⇌ ADP + H+ + 4-Amino-5-phosphomethyl-2-methylpyrimidine  (cytosol)
   Genes: 1291743_._3_._peg_._1445 or 1291743_._3_._peg_._570 or 1291743_._3_._peg_._571

5. ATP:4-amino-2-methyl-5-phosphomethylpyrimidine phosphotransferase, EC 2.7.4.7
   ATP + H+ + 4-Amino-5-phosphomethyl-2-methylpyrimidine ⇌ ADP + 4-Amino-2-methyl-5-diphosphomethylpyrimidine  (cytosol)
   Genes: 1291743_._3_._peg_._1445 or 1291743_._3_._peg_._570 or 1291743_._3_._peg_._571

6. 2-methyl-4-amino-5-hydroxymethylpyrimidine-diphosphate:4-methyl-5-(2-phosphoethyl)-thiazole 2-methyl-4-aminopyridine-5-methenyltransferase, EC 2.5.1.3
   4-Methyl-5--2-phosphoethyl-thiazole + 4-Amino-2-methyl-5-diphosphomethylpyrimidine ⇌ PPi + Thiamine phosphate  (cytosol)
   Genes: 1291743_._3_._peg_._569

7. ATP:4-methyl-5-(2-hydroxyethyl)-thiazole 2-phosphotransferase, EC 2.7.1.50
   ATP + 4-Methyl-5--2-hydroxyethyl-thiazole ⇌ ADP + H+ + 4-Methyl-5--2-phosphoethyl-thiazole  (cytosol)
   Genes: 1291743_._3_._peg_._572